Mycoplasmoidaceae_MAG_04_testmultiplegenomes (TheMEMOLab/SalmonMicrobialGenomeAtlas_SMGA): Transport, extracellular
Organism: an organism or community that the file does not name
106 reactions and 17 genes.

- 1,2-Diacyl-sn-glycerol (dioctadecanoyl, n-C18:0) [extracellular space] -> 1,2-Diacyl-sn-glycerol (dioctadecanoyl, n-C18:0) [cytosol]. 1,2 diacylglycerol transport (extracellular to cytoplasm, n-C18:0), no gene assigned.
- 2-Demethylmenaquinone 8 [extracellular space] + ATP [cytosol] + H2O [cytosol] -> 2-Demethylmenaquinone 8 [cytosol] + ADP [cytosol] + H+ [cytosol] + phosphate [cytosol]. 2-Demethylmenaquinone 8 uptake via ABC transporter, no gene assigned.
- 5-Amino-4-oxopentanoate [extracellular space] + H+ [extracellular space] -> 5-Amino-4-oxopentanoate [cytosol] + H+ [cytosol]. 5-Aminolevulinate Transport in via Proton Symport, no gene assigned.
- N-acetyl-D-glucosamine [extracellular space] + Phosphoenolpyruvate [cytosol] -> N-acetyl-D-glucosamine 6-phosphate(2-) [cytosol] + Pyruvate [cytosol]. N-Acetyl-D-glucosamine transport via PEP:Pyr PTS, encoded by Mycoplasmoidaceae_MAG_04__testmultiplegenomes.RAST.CDS.434 or Mycoplasmoidaceae_MAG_04__testmultiplegenomes.RAST.CDS.436 or Mycoplasmoidaceae_MAG_04__testmultiplegenomes.RAST.CDS.437 or Mycoplasmoidaceae_MAG_04__testmultiplegenomes.RAST.CDS.435.
- Acetate [extracellular space] <-> Acetate [cytosol]. acetate transporter, no gene assigned.
- Adenosine [extracellular space] + H+ [extracellular space] <-> Adenosine [cytosol] + H+ [cytosol]. Adenosine Transport Cnt3, no gene assigned.
- Adenosylcobalamin [extracellular space] + ATP [cytosol] + H2O [cytosol] -> Adenosylcobalamin [cytosol] + ADP [cytosol] + H+ [cytosol] + phosphate [cytosol]. Adenosylcobalamin transport via ABC system, no gene assigned.
- S-Adenosyl-L-homocysteine [cytosol] -> S-Adenosyl-L-homocysteine [extracellular space]. Transport of S-adenosyl-L-homocysteine, secretion, no gene assigned.
- D-Alanyl-D-alanine [extracellular space] + ATP [cytosol] + H2O [cytosol] -> ADP [cytosol] + D-Alanyl-D-alanine [cytosol] + H+ [cytosol] + phosphate [cytosol]. D-alanyl-D-alanine (DalaDala) transport via ABC system, no gene assigned.
- L-alanyl-L-aspartate [extracellular space] + ATP [cytosol] + H2O [cytosol] -> ADP [cytosol] + L-alanyl-L-aspartate [cytosol] + H+ [cytosol] + phosphate [cytosol]. L-alanyl-L-aspartate transport via ABC system, encoded by Mycoplasmoidaceae_MAG_04__testmultiplegenomes.RAST.CDS.784.
- L-alanyl-L-glutamine [extracellular space] + ATP [cytosol] + H2O [cytosol] -> ADP [cytosol] + L-alanyl-L-glutamine [cytosol] + H+ [cytosol] + phosphate [cytosol]. L-alanyl-L-glutamine transport via ABC system, encoded by Mycoplasmoidaceae_MAG_04__testmultiplegenomes.RAST.CDS.784.
- L-alanyl-L-glutamate [extracellular space] + ATP [cytosol] + H2O [cytosol] -> ADP [cytosol] + L-alanyl-L-glutamate [cytosol] + H+ [cytosol] + phosphate [cytosol]. L-alanyl-L-glutamate transport via ABC system, encoded by Mycoplasmoidaceae_MAG_04__testmultiplegenomes.RAST.CDS.784.
- L-alanylglycine [extracellular space] + ATP [cytosol] + H2O [cytosol] -> ADP [cytosol] + L-alanylglycine [cytosol] + H+ [cytosol] + phosphate [cytosol]. L-alanylglycine transport via ABC system, encoded by Mycoplasmoidaceae_MAG_04__testmultiplegenomes.RAST.CDS.784.
- L-alanyl-L-histidine [extracellular space] + ATP [cytosol] + H2O [cytosol] -> ADP [cytosol] + L-alanyl-L-histidine [cytosol] + H+ [cytosol] + phosphate [cytosol]. L-alanyl-L-histidine transport via ABC system, encoded by Mycoplasmoidaceae_MAG_04__testmultiplegenomes.RAST.CDS.784.
- L-alanyl-L-leucine [extracellular space] + ATP [cytosol] + H2O [cytosol] -> ADP [cytosol] + L-alanyl-L-leucine [cytosol] + H+ [cytosol] + phosphate [cytosol]. L-alanyl-L-leucine transport via ABC system, encoded by Mycoplasmoidaceae_MAG_04__testmultiplegenomes.RAST.CDS.784.
- L-alanyl-L-threonine [extracellular space] + ATP [cytosol] + H2O [cytosol] -> ADP [cytosol] + L-alanyl-L-threonine [cytosol] + H+ [cytosol] + phosphate [cytosol]. L-alanyl-L-threonine transport via ABC system, encoded by Mycoplasmoidaceae_MAG_04__testmultiplegenomes.RAST.CDS.784.
- L-alanine [extracellular space] + H+ [extracellular space] <-> L-alanine [cytosol] + H+ [cytosol]. L-Alanine Reversible Transport via Proton Symport, no gene assigned.
- S-Adenosyl-L-methionine [extracellular space] + H+ [extracellular space] -> S-Adenosyl-L-methionine [cytosol] + H+ [cytosol]. S-adenosyl-L-methionine transport in via proton symport, no gene assigned.
- Arbutin [extracellular space] + Phosphoenolpyruvate [cytosol] -> Arbutin 6-phosphate [cytosol] + Pyruvate [cytosol]. arbutin transport via PEP:Pyr PTS, encoded by Mycoplasmoidaceae_MAG_04__testmultiplegenomes.RAST.CDS.435 or Mycoplasmoidaceae_MAG_04__testmultiplegenomes.RAST.CDS.437 or Mycoplasmoidaceae_MAG_04__testmultiplegenomes.RAST.CDS.436 or Mycoplasmoidaceae_MAG_04__testmultiplegenomes.RAST.CDS.434.
- D-Arabinose [extracellular space] + ATP [cytosol] + H2O [cytosol] -> ADP [cytosol] + D-Arabinose [cytosol] + H+ [cytosol] + phosphate [cytosol]. L-arabinose transport via ABC system, no gene assigned.
- L-arginine [extracellular space] + H+ [extracellular space] -> L-arginine [cytosol] + H+ [cytosol]. L arginine transport in via proton symport, no gene assigned.
- L-asparagine [extracellular space] + H+ [extracellular space] <-> L-asparagine [cytosol] + H+ [cytosol]. L-asparagine reversible transport via proton symport, no gene assigned.
- L-aspartate [extracellular space] + H+ [extracellular space] <-> L-aspartate [cytosol] + H+ [cytosol]. L-aspartate reversible transport via proton symport, no gene assigned.
- Biotin [extracellular space] + H+ [extracellular space] <-> Biotin [cytosol] + H+ [cytosol]. Biotin Reversible Transport via Proton Symport, no gene assigned.
- calcium(2+) [extracellular space] + H+ [cytosol] -> calcium(2+) [cytosol] + H+ [extracellular space]. Calcium transport via proton antiport, irreversible, no gene assigned.
- ATP [cytosol] + Cadmium [cytosol] + H2O [cytosol] -> ADP [cytosol] + Cadmium [extracellular space] + H+ [cytosol] + phosphate [cytosol]. cadmium transport out via ABC system (EC 3.6.3.3, 3.6.3.46), encoded by Mycoplasmoidaceae_MAG_04__testmultiplegenomes.RAST.CDS.591.
- cellobiose [extracellular space] + Phosphoenolpyruvate [cytosol] -> 6-Phospho-beta-D-glucosyl-(1,4)-D-glucose [cytosol] + Pyruvate [cytosol]. cellobiose transport via PEPPyr PTS, encoded by Mycoplasmoidaceae_MAG_04__testmultiplegenomes.RAST.CDS.933 or Mycoplasmoidaceae_MAG_04__testmultiplegenomes.RAST.CDS.932.
- ATP [cytosol] + L-cysteinylglycine [extracellular space] + H2O [cytosol] -> ADP [cytosol] + L-cysteinylglycine [cytosol] + H+ [cytosol] + phosphate [cytosol]. L-cysteinylglycine transport via ABC system, encoded by Mycoplasmoidaceae_MAG_04__testmultiplegenomes.RAST.CDS.784.
- 2 Chloride [extracellular space] + H+ [cytosol] <-> 2 Chloride [cytosol] + H+ [extracellular space]. Chloride/proton antiport, no gene assigned.
- CO2 [extracellular space] <-> CO2 [cytosol]. CO2 Transporter via Diffusion, no gene assigned.
- CoA [extracellular space] -> CoA [cytosol]. CoA transporter, no gene assigned.
- Co2+ [extracellular space] + H+ [cytosol] <-> Co2+ [cytosol] + H+ [extracellular space]. cobalt transport out via proton antiporter, no gene assigned.
- L-cysteine [extracellular space] + H+ [extracellular space] <-> L-cysteine [cytosol] + H+ [cytosol]. L-cysteine reversible transport via proton symport, no gene assigned.
- meso-2,6-Diaminoheptanedioate [extracellular space] + ATP [cytosol] + H2O [cytosol] -> meso-2,6-Diaminoheptanedioate [cytosol] + ADP [cytosol] + H+ [cytosol] + phosphate [cytosol]. M-diaminopimelic acid ABC transport, no gene assigned.
- laurate [extracellular space] <-> laurate [cytosol]. Fatty acid (dodecanoate) transport via facilitated irreversible diffusion, no gene assigned.
- dTTP [cytosol] -> dTTP [extracellular space]. dTTP irreversible uniport, no gene assigned.
- ATP [cytosol] + Fe3+ [extracellular space] + H2O [cytosol] -> ADP [cytosol] + Fe3+ [cytosol] + H+ [cytosol] + phosphate [cytosol]. iron (III) transport via ABC system (EC 3.6.3.30), no gene assigned.
- Folate [extracellular space] + H+ [extracellular space] <-> Folate [cytosol] + H+ [cytosol]. Folate Transport via Proton Symport, no gene assigned.
- D-Fructose [extracellular space] + Phosphoenolpyruvate [cytosol] -> D-Fructose 1-phosphate [cytosol] + Pyruvate [cytosol]. D-fructose transport via PEP:Pyr PTS, encoded by Mycoplasmoidaceae_MAG_04__testmultiplegenomes.RAST.CDS.635 or (Mycoplasmoidaceae_MAG_04__testmultiplegenomes.RAST.CDS.437 or Mycoplasmoidaceae_MAG_04__testmultiplegenomes.RAST.CDS.435 or Mycoplasmoidaceae_MAG_04__testmultiplegenomes.RAST.CDS.434 or Mycoplasmoidaceae_MAG_04__testmultiplegenomes.RAST.CDS.436) or Mycoplasmoidaceae_MAG_04__testmultiplegenomes.RAST.CDS.635 or Mycoplasmoidaceae_MAG_04__testmultiplegenomes.RAST.CDS.635.
- galactitol [extracellular space] + Phosphoenolpyruvate [cytosol] -> Galactitol 1-phosphate [cytosol] + Pyruvate [cytosol]. Galactitol transport via PEP:Pyr PTS, encoded by Mycoplasmoidaceae_MAG_04__testmultiplegenomes.RAST.CDS.435 or Mycoplasmoidaceae_MAG_04__testmultiplegenomes.RAST.CDS.437 or Mycoplasmoidaceae_MAG_04__testmultiplegenomes.RAST.CDS.436 or Mycoplasmoidaceae_MAG_04__testmultiplegenomes.RAST.CDS.434.
- D-Glucosamine [extracellular space] + Phosphoenolpyruvate [cytosol] -> D-Glucosamine 6-phosphate [cytosol] + Pyruvate [cytosol]. D-glucosamine transport via PEP:Pyr PTS, encoded by Mycoplasmoidaceae_MAG_04__testmultiplegenomes.RAST.CDS.436 or Mycoplasmoidaceae_MAG_04__testmultiplegenomes.RAST.CDS.434 or Mycoplasmoidaceae_MAG_04__testmultiplegenomes.RAST.CDS.435 or Mycoplasmoidaceae_MAG_04__testmultiplegenomes.RAST.CDS.437.
- D-glucose [extracellular space] + Phosphoenolpyruvate [cytosol] -> D-Glucose 6-phosphate [cytosol] + Pyruvate [cytosol]. D-glucose transport via PEP:Pyr PTS, encoded by Mycoplasmoidaceae_MAG_04__testmultiplegenomes.RAST.CDS.435 or Mycoplasmoidaceae_MAG_04__testmultiplegenomes.RAST.CDS.437 or Mycoplasmoidaceae_MAG_04__testmultiplegenomes.RAST.CDS.436 or Mycoplasmoidaceae_MAG_04__testmultiplegenomes.RAST.CDS.434.
- L-glutamine [extracellular space] + H+ [extracellular space] <-> L-glutamine [cytosol] + H+ [cytosol]. L-glutamine reversible transport via proton symport, no gene assigned.
- L-glutamate [extracellular space] + H+ [extracellular space] <-> L-glutamate [cytosol] + H+ [cytosol]. L-glutamate transport via proton symport, reversible, no gene assigned.
- ATP [cytosol] + Glycyl-L-asparagine [extracellular space] + H2O [cytosol] -> ADP [cytosol] + Glycyl-L-asparagine [cytosol] + H+ [cytosol] + phosphate [cytosol]. Glycyl-L-asparagine transport via ABC system, encoded by Mycoplasmoidaceae_MAG_04__testmultiplegenomes.RAST.CDS.784.
- ATP [cytosol] + Glycyl-L-aspartate [extracellular space] + H2O [cytosol] -> ADP [cytosol] + Glycyl-L-aspartate [cytosol] + H+ [cytosol] + phosphate [cytosol]. Glycyl-L-aspartate transport via ABC system, encoded by Mycoplasmoidaceae_MAG_04__testmultiplegenomes.RAST.CDS.784.
- ATP [cytosol] + Gly-Cys [extracellular space] + H2O [cytosol] -> ADP [cytosol] + Gly-Cys [cytosol] + H+ [cytosol] + phosphate [cytosol]. Gly-Cys ABC transporter, encoded by Mycoplasmoidaceae_MAG_04__testmultiplegenomes.RAST.CDS.511 or Mycoplasmoidaceae_MAG_04__testmultiplegenomes.RAST.CDS.784 or (Mycoplasmoidaceae_MAG_04__testmultiplegenomes.RAST.CDS.509 or Mycoplasmoidaceae_MAG_04__testmultiplegenomes.RAST.CDS.510).
- ATP [cytosol] + Glycyl-L-glutamine [extracellular space] + H2O [cytosol] -> ADP [cytosol] + Glycyl-L-glutamine [cytosol] + H+ [cytosol] + phosphate [cytosol]. Glycyl-L-glutamine transport via ABC system, encoded by Mycoplasmoidaceae_MAG_04__testmultiplegenomes.RAST.CDS.784.
- ATP [cytosol] + Glycyl-L-glutamate [extracellular space] + H2O [cytosol] -> ADP [cytosol] + Glycyl-L-glutamate [cytosol] + H+ [cytosol] + phosphate [cytosol]. Glycyl-L-glutamate transport via ABC system, encoded by Mycoplasmoidaceae_MAG_04__testmultiplegenomes.RAST.CDS.784.
- Glycylleucine [extracellular space] + H+ [extracellular space] -> Glycylleucine [cytosol] + H+ [cytosol]. Transport of Glycylleucine by the Apical Pept1 Amino Acid Transporters, encoded by Mycoplasmoidaceae_MAG_04__testmultiplegenomes.RAST.CDS.784.
- ATP [cytosol] + Glycyl-L-methionine [extracellular space] + H2O [cytosol] -> ADP [cytosol] + Glycyl-L-methionine [cytosol] + H+ [cytosol] + phosphate [cytosol]. Glycyl-L-methionine transport via ABC system, encoded by Mycoplasmoidaceae_MAG_04__testmultiplegenomes.RAST.CDS.784.
- ATP [cytosol] + Glycylphenylalanine [extracellular space] + H2O [cytosol] -> ADP [cytosol] + Glycylphenylalanine [cytosol] + H+ [cytosol] + phosphate [cytosol]. Glycyl-L-phenylalanine transport via ABC system, encoded by Mycoplasmoidaceae_MAG_04__testmultiplegenomes.RAST.CDS.784.
- ATP [cytosol] + Glycylproline [extracellular space] + H2O [cytosol] -> ADP [cytosol] + Glycylproline [cytosol] + H+ [cytosol] + phosphate [cytosol]. Glycyl-L-proline transport via ABC system, encoded by Mycoplasmoidaceae_MAG_04__testmultiplegenomes.RAST.CDS.784.
- ATP [cytosol] + Glycyl-L-tyrosine [extracellular space] + H2O [cytosol] -> ADP [cytosol] + Glycyl-L-tyrosine [cytosol] + H+ [cytosol] + phosphate [cytosol]. Glycyl-L-tyrosine transport via ABC system, encoded by Mycoplasmoidaceae_MAG_04__testmultiplegenomes.RAST.CDS.784.
- Glycine [extracellular space] + H+ [extracellular space] <-> Glycine [cytosol] + H+ [cytosol]. Glycine Reversible Transport via Proton Symport, no gene assigned.
- Guanosine [extracellular space] + H+ [extracellular space] -> Guanosine [cytosol] + H+ [cytosol]. guanosine transport in via proton symport, no gene assigned.
- GTP [extracellular space] -> GTP [cytosol]. Nucleoside transport (GTP) irreversible, no gene assigned.
- H2O [extracellular space] <-> H2O [cytosol]. H2O Transport via Diffusion, no gene assigned.
- ATP [cytosol] + H2O [cytosol] + Protoheme [extracellular space] -> ADP [cytosol] + H+ [cytosol] + Protoheme [cytosol] + phosphate [cytosol]. Heme transport via ABC system (EC 3.6.3.41), no gene assigned.
- ATP [cytosol] + H2O [cytosol] + Hg2+ [cytosol] -> ADP [cytosol] + H+ [cytosol] + Hg2+ [extracellular space] + phosphate [cytosol]. Mercury (Hg+2) ABC transporter, encoded by Mycoplasmoidaceae_MAG_04__testmultiplegenomes.RAST.CDS.591.
- H+ [extracellular space] + L-histidine [extracellular space] <-> H+ [cytosol] + L-histidine [cytosol]. L-histidine reversible transport via proton symport, no gene assigned.
- H+ [extracellular space] + L-isoleucine [extracellular space] <-> H+ [cytosol] + L-isoleucine [cytosol]. L-isoleucine reversible transport via proton symport, no gene assigned.
- H+ [extracellular space] + L-leucine [extracellular space] <-> H+ [cytosol] + L-leucine [cytosol]. L-leucine reversible transport via proton symport, no gene assigned.
- H+ [extracellular space] + L-lysine [cytosol] <-> H+ [cytosol] + L-lysine [extracellular space]. L-lysine transport out via proton antiport reversible, no gene assigned.
- H+ [extracellular space] + L-lactate [extracellular space] <-> H+ [cytosol] + L-lactate [cytosol]. L-Lactate Reversible Transport via Proton Symport, no gene assigned.
- Maltose [extracellular space] + Phosphoenolpyruvate [cytosol] -> Maltose 6-phosphate [cytosol] + Pyruvate [cytosol]. maltose transport via PEP:Pyr PTS, encoded by Mycoplasmoidaceae_MAG_04__testmultiplegenomes.RAST.CDS.434 or Mycoplasmoidaceae_MAG_04__testmultiplegenomes.RAST.CDS.436 or Mycoplasmoidaceae_MAG_04__testmultiplegenomes.RAST.CDS.437 or Mycoplasmoidaceae_MAG_04__testmultiplegenomes.RAST.CDS.435.
- D-Mannose [extracellular space] + Phosphoenolpyruvate [cytosol] -> D-Mannose 6-phosphate [cytosol] + Pyruvate [cytosol]. D-mannose transport via PEP:Pyr PTS, encoded by Mycoplasmoidaceae_MAG_04__testmultiplegenomes.RAST.CDS.434 or Mycoplasmoidaceae_MAG_04__testmultiplegenomes.RAST.CDS.436 or Mycoplasmoidaceae_MAG_04__testmultiplegenomes.RAST.CDS.437 or Mycoplasmoidaceae_MAG_04__testmultiplegenomes.RAST.CDS.435.
- ATP [cytosol] + H2O [cytosol] + L-methionyl-L-alanine [extracellular space] -> ADP [cytosol] + H+ [cytosol] + L-methionyl-L-alanine [cytosol] + phosphate [cytosol]. L-methionyl-L-alanine transport via ABC system, encoded by Mycoplasmoidaceae_MAG_04__testmultiplegenomes.RAST.CDS.784.
- H+ [extracellular space] + L-methionine [extracellular space] <-> H+ [cytosol] + L-methionine [cytosol]. L-methionine reversible transport via proton symport, no gene assigned.
- ATP [cytosol] + H2O [cytosol] + magnesium [extracellular space] -> ADP [cytosol] + H+ [cytosol] + magnesium [cytosol] + phosphate [cytosol]. magnesium transport via ABC system (EC 3.6.3.2), no gene assigned.
- Menaquinone 8 [cytosol] <-> Menaquinone 8 [extracellular space]. Menaquinone Secretion/ Uptake (Menaquinone 8), no gene assigned.
- D-Mannitol [extracellular space] + Phosphoenolpyruvate [cytosol] -> D-Mannitol 1-phosphate [cytosol] + Pyruvate [cytosol]. mannitol transport via PEP:Pyr PTS, encoded by Mycoplasmoidaceae_MAG_04__testmultiplegenomes.RAST.CDS.437 or Mycoplasmoidaceae_MAG_04__testmultiplegenomes.RAST.CDS.435 or Mycoplasmoidaceae_MAG_04__testmultiplegenomes.RAST.CDS.434 or Mycoplasmoidaceae_MAG_04__testmultiplegenomes.RAST.CDS.436.
- H+ [extracellular space] + Mn2+ [extracellular space] -> H+ [cytosol] + Mn2+ [cytosol]. manganese transport in via proton symport, no gene assigned.
- Nicotinate [extracellular space] -> Nicotinate [cytosol]. Uptake of Nicotinic Acid, no gene assigned.
- Ammonium [extracellular space] <-> Ammonium [cytosol]. Transport of Ammonium ion, no gene assigned.
- O2 [extracellular space] -> O2 [cytosol]. O2 transport in via diffusion, no gene assigned.
- ATP [cytosol] + H2O [cytosol] + Lead [cytosol] -> ADP [cytosol] + H+ [cytosol] + Lead [extracellular space] + phosphate [cytosol]. Lead (Pb+2) ABC transporter, encoded by Mycoplasmoidaceae_MAG_04__testmultiplegenomes.RAST.CDS.591.
- H+ [extracellular space] + L-phenylalanine [extracellular space] <-> H+ [cytosol] + L-phenylalanine [cytosol]. L-phenylalanine reversible transport via proton symport, no gene assigned.
- ATP [cytosol] + H2O [cytosol] + phosphate [extracellular space] -> ADP [cytosol] + H+ [cytosol] + 2 phosphate [cytosol]. phosphate transport via ABC system (EC 3.6.3.27), encoded by (Mycoplasmoidaceae_MAG_04__testmultiplegenomes.RAST.CDS.382 and Mycoplasmoidaceae_MAG_04__testmultiplegenomes.RAST.CDS.382) or Mycoplasmoidaceae_MAG_04__testmultiplegenomes.RAST.CDS.383 or (Mycoplasmoidaceae_MAG_04__testmultiplegenomes.RAST.CDS.386 or Mycoplasmoidaceae_MAG_04__testmultiplegenomes.RAST.CDS.385) or Mycoplasmoidaceae_MAG_04__testmultiplegenomes.RAST.CDS.76 or Mycoplasmoidaceae_MAG_04__testmultiplegenomes.RAST.CDS.383.
- H+ [extracellular space] + L-proline [extracellular space] <-> H+ [cytosol] + L-proline [cytosol]. L-Proline Reversible Transport via Proton Symport, no gene assigned.
- H+ [extracellular space] + Putrescine [extracellular space] -> H+ [cytosol] + Putrescine [cytosol]. putrescine transport in via proton symport, no gene assigned.
- Pyridoxal [extracellular space] <-> Pyridoxal [cytosol]. Transport of Pyridoxal, no gene assigned.
- ATP [cytosol] + H2O [cytosol] + Ubiquinone-8 [extracellular space] -> ADP [cytosol] + H+ [cytosol] + phosphate [cytosol] + Ubiquinone-8 [cytosol]. Ubiquinone-8 uptake via ABC transporter, no gene assigned.
- H+ [extracellular space] + Riboflavin [extracellular space] <-> H+ [cytosol] + Riboflavin [cytosol]. riboflavin transport in via proton symport reversible, no gene assigned.
- Phosphoenolpyruvate [cytosol] + Salicin [extracellular space] -> Pyruvate [cytosol] + Salicin 6-phosphate [cytosol]. salicin transport via PEP:Pyr PTS, encoded by Mycoplasmoidaceae_MAG_04__testmultiplegenomes.RAST.CDS.434 or Mycoplasmoidaceae_MAG_04__testmultiplegenomes.RAST.CDS.436 or Mycoplasmoidaceae_MAG_04__testmultiplegenomes.RAST.CDS.437 or Mycoplasmoidaceae_MAG_04__testmultiplegenomes.RAST.CDS.435.
- Phosphoenolpyruvate [cytosol] + D-glucitol [extracellular space] -> Pyruvate [cytosol] + D-Sorbitol 6-phosphate [cytosol]. D sorbitol transport via PEPPyr PTS, encoded by Mycoplasmoidaceae_MAG_04__testmultiplegenomes.RAST.CDS.437 or Mycoplasmoidaceae_MAG_04__testmultiplegenomes.RAST.CDS.435 or Mycoplasmoidaceae_MAG_04__testmultiplegenomes.RAST.CDS.434 or Mycoplasmoidaceae_MAG_04__testmultiplegenomes.RAST.CDS.436.
- H+ [extracellular space] + L-serine [extracellular space] <-> H+ [cytosol] + L-serine [cytosol]. L-serine reversible transport via proton symport, no gene assigned.
- H+ [extracellular space] + sulfate [extracellular space] <-> H+ [cytosol] + sulfate [cytosol]. sulfate transport in via proton symport, no gene assigned.
- Phosphoenolpyruvate [cytosol] + Sucrose [extracellular space] -> Pyruvate [cytosol] + Sucrose 6-phosphate [cytosol]. sucrose transport via PEP:Pyr PTS, encoded by Mycoplasmoidaceae_MAG_04__testmultiplegenomes.RAST.CDS.437 or Mycoplasmoidaceae_MAG_04__testmultiplegenomes.RAST.CDS.435 or Mycoplasmoidaceae_MAG_04__testmultiplegenomes.RAST.CDS.434 or Mycoplasmoidaceae_MAG_04__testmultiplegenomes.RAST.CDS.436.
- H+ [extracellular space] + Thymidine [extracellular space] <-> H+ [cytosol] + Thymidine [cytosol]. Thymidine Transport in via Proton Symport Reversible, no gene assigned.
- H+ [cytosol] + Thiamin [extracellular space] <-> H+ [extracellular space] + Thiamin [cytosol]. Thiamine Transport in via Proton Antiport, no gene assigned.
- H+ [extracellular space] + L-threonine [extracellular space] <-> H+ [cytosol] + L-threonine [cytosol]. L-threonine reversible transport via proton symport, no gene assigned.
- Phosphoenolpyruvate [cytosol] + Trehalose [extracellular space] -> Pyruvate [cytosol] + alpha,alpha-Trehalose 6-phosphate [cytosol]. trehalose transport via PEP:Pyr PTS (EC 2.7.1.69), encoded by Mycoplasmoidaceae_MAG_04__testmultiplegenomes.RAST.CDS.434 or Mycoplasmoidaceae_MAG_04__testmultiplegenomes.RAST.CDS.436 or Mycoplasmoidaceae_MAG_04__testmultiplegenomes.RAST.CDS.437 or Mycoplasmoidaceae_MAG_04__testmultiplegenomes.RAST.CDS.435.
- H+ [extracellular space] + L-tryptophan [extracellular space] <-> H+ [cytosol] + L-tryptophan [cytosol]. L-tryptophan reversible transport via proton symport, no gene assigned.
- H+ [extracellular space] + tetradecanoate (n-C14:0) [extracellular space] -> H+ [cytosol] + tetradecanoate (n-C14:0) [cytosol]. Tetradecanoate transport via proton symport, no gene assigned.
- tetradecanoate (n-C14:0) [extracellular space] <-> tetradecanoate (n-C14:0) [cytosol]. Tetradecanoate (Transport), no gene assigned.
- H+ [extracellular space] + L-tyrosine [extracellular space] <-> H+ [cytosol] + L-tyrosine [cytosol]. L-tyrosine reversible transport via proton symport, no gene assigned.
- H+ [extracellular space] + Uridine [extracellular space] <-> H+ [cytosol] + Uridine [cytosol]. Uridine Transport in via Proton Symport Reversible, no gene assigned.
- H+ [extracellular space] + L-valine [extracellular space] <-> H+ [cytosol] + L-valine [cytosol]. L-valine reversible transport via proton symport, no gene assigned.
- ATP [cytosol] + H2O [cytosol] + Zinc [extracellular space] -> ADP [cytosol] + H+ [cytosol] + phosphate [cytosol] + Zinc [cytosol]. zinc transport via ABC system (EC 3.6.3.5), no gene assigned.
- ATP [cytosol] + Cu2+ [extracellular space] + H2O [cytosol] -> ADP [cytosol] + Cu2+ [cytosol] + H+ [cytosol] + phosphate [cytosol]. Copper transport via ABC system (EC 3.6.3.4), encoded by Mycoplasmoidaceae_MAG_04__testmultiplegenomes.RAST.CDS.591.
- ATP [cytosol] + Cu2+ [cytosol] + H2O [cytosol] -> ADP [cytosol] + Cu2+ [extracellular space] + H+ [cytosol] + phosphate [cytosol]. Copper export via ATPase (EC 3.6.3, 3.6.3.4), encoded by Mycoplasmoidaceae_MAG_04__testmultiplegenomes.RAST.CDS.591.
- potassium [extracellular space] <-> potassium [cytosol]. potassium transport via uniport reversible (facilitated diffusion), no gene assigned.
- potassium [cytosol] + Ammonium [extracellular space] -> potassium [extracellular space] + Ammonium [cytosol]. ammonium transport out via K+ antiport, no gene assigned.
- ATP [cytosol] + H2O [cytosol] + Spermidine [extracellular space] -> ADP [cytosol] + H+ [cytosol] + phosphate [cytosol] + Spermidine [cytosol]. spermidine transport via ABC system (EC 3.6.3.31), no gene assigned.
- H+ [extracellular space] + Spermidine [cytosol] -> H+ [cytosol] + Spermidine [extracellular space]. spermidine transport out via proton antiport, no gene assigned.